Path2Models BMID000000141896: Retinol metabolism
Organism: Deinococcus maricopensis (strain DSM 21211 / LMG 22137 / NRRL B-23946 / LB-34)
1 reaction and 1 gene.
The model assigns no subsystems; reactions are grouped by the KEGG pathway of their KEGG reaction, so a group may be only a fragment of its pathway. Arrows are two-way because the pipeline did not curate directions.

1. retinyl-palmitate palmitohydrolase (MNXR6164_i), EC 3.1.1.-, 3.1.1.1, 3.1.1.13, 3.1.1.21, 3.1.1.3, 3.1.1.64
   H2O + all-trans-retinyl palmitate <-> H(+) + palmitate + all-trans-retinol  (intracellular)
   Genes: MetaCyc_GHZG_1593_MONOMER
   KEGG R02368